Model Exported from COBRA Toolbox (emilpaulitz/PCM): MetaCyc:L-phenylalanine degradation III
Organism: an organism or community that the file does not name
7 reactions and 3 genes.

1. L-Phenylalanine:2-oxoglutarate aminotransferase, EC 2.6.1.1, 2.6.1.9
   alpha-Ketoglutarate, 2-Oxoglutarate + Phenylalanine => Glutamate + Phenylpyruvate  (chloroplast)
   Genes: ATTsu_0_2G22060

2. L-Phenylalanine:2-oxoglutarate aminotransferase (reversible), EC 2.6.1.1, 2.6.1.9
   Glutamate + Phenylpyruvate => alpha-Ketoglutarate, 2-Oxoglutarate + Phenylalanine  (chloroplast)
   Genes: ATTsu_0_2G22060

3. L-Phenylalanine:2-oxoglutarate aminotransferase, EC 2.6.1.1, 2.6.1.9
   alpha-Ketoglutarate, 2-Oxoglutarate + Phenylalanine => Glutamate + Phenylpyruvate  (chloroplast)
   Genes: ATTsu_0_4G39200

4. L-Phenylalanine:2-oxoglutarate aminotransferase (reversible), EC 2.6.1.1, 2.6.1.9
   Glutamate + Phenylpyruvate => alpha-Ketoglutarate, 2-Oxoglutarate + Phenylalanine  (chloroplast)
   Genes: ATTsu_0_4G39200

5. phenylpyruvate carboxy-lyase (phenylacetaldehyde-forming)
   H+, proton + Phenylpyruvate => Phenylacetaldehyde + CO2, carbon dioxide  (chloroplast)
   Note: Evidence and GPR from Uniprot or BRENDA

6. phenylethylalcohol:NAD+ oxidoreductase (reversible)
   Nicotinamide adenine dinucleotide - reduced + H+, proton + Phenylacetaldehyde => Phenylethyl alcohol + Nicotinamide adenine dinucleotide  (chloroplast)
   Genes: ATTsu_0_1G32570
   Note: Evidence and GPR from Uniprot or BRENDA

7. phenylethylalcohol:NAD+ oxidoreductase
   Phenylethyl alcohol + Nicotinamide adenine dinucleotide => Nicotinamide adenine dinucleotide - reduced + H+, proton + Phenylacetaldehyde  (chloroplast)
   Genes: ATTsu_0_1G32570
   Note: Evidence and GPR from Uniprot or BRENDA